Inositol phosphate metabolism in an organism or community that the file does not name
Subsystem of Automatically generated from KEGG database (eljungqvist/eciGEL), a genome-scale metabolic model of an organism or community that the file does not name. It holds 6 reactions and 5 genes.

- H2O + Inositol 1-phosphate → Orthophosphate + myo-Inositol in the cytosol. 1D-myo-inositol 1-phosphate phosphohydrolase (EC 3.1.3.25), encoded by IB49_15620. Included by getKEGGModelForOrganism (using HMMs)
- H2O + myo-Inositol 4-phosphate → Orthophosphate + myo-Inositol in the cytosol. 1D-myo-inositol 4-phosphate phosphohydrolase (EC 3.1.3.25), encoded by IB49_15620. Included by getKEGGModelForOrganism (using HMMs)
- ATP + 2-Deoxy-5-keto-D-gluconic acid ⇌ ADP + 2-Deoxy-5-keto-D-gluconic acid 6-phosphate in the cytosol. ATP:5-dehydro-2-deoxy-D-gluconate 6-phosphotransferase (EC 2.7.1.92), encoded by IB49_01640. Included by getKEGGModelForOrganism (using HMMs)
- 2-Deoxy-5-keto-D-gluconic acid 6-phosphate ⇌ Glycerone phosphate + 3-Oxopropanoate in the cytosol. 2-Deoxy-5-keto-D-gluconic acid 6-phosphate Dihydroxyacetone phosphate-lyase (EC 4.1.2.29), encoded by IB49_09485. Included by getKEGGModelForOrganism (using HMMs)
- NAD+ + 1D-chiro-Inositol ⇌ NADH + H+ + 1-Keto-D-chiro-inositol in the cytosol. 1D-chiro-inositol:NAD+ oxidoreductase (EC 1.1.1.369), encoded by IB49_02295. Included by getKEGGModelForOrganism (using HMMs)
- NADP+ + scyllo-Inositol ⇌ NADPH + H+ + 2,4,6/3,5-Pentahydroxycyclohexanone in the cytosol. scyllo-inositol:NADP+ oxidoreductase (EC 1.1.1.371, 1.1.1.-), encoded by IB49_08635. Included by getKEGGModelForOrganism (using HMMs)